# Metabolic pathways - Candidatus Rhabdochlamydia oedothoracis (part 3 of 3)
KEGG pathway rhaw01100
Organism: Candidatus Rhabdochlamydia oedothoracis (Prokaryotes > Bacteria > Chlamydiota > Rhabdochlamydia)
The steps and any description are KEGG's general ones. This genome's genes are matched to them by orthology.

Further reactions
  Sedoheptulose 7-phosphate <=> D-glycero-alpha-D-manno-Heptose 7-phosphate (R09769, EC 5.3.1.28). Catalysed by D-sedoheptulose 7-phosphate isomerase: RHABOEDO_001717.
  Phenylpyruvate <=> L-Phenylalanine. L-Phenylalanine + 2-Oxoglutarate <=> Phenylpyruvate + L-Glutamate (R00694, EC 2.6.1.57). Catalysed by aromatic-amino-acid transaminase: RHABOEDO_000112.
  Prephenate <=> L-Arogenate. Oxaloacetate + L-Arogenate <=> L-Aspartate + Prephenate (R01731, EC 2.6.1.57). Catalysed by aromatic-amino-acid transaminase: RHABOEDO_000112.
  UDP-glucuronate <=> UDP-D-xylose. UDP-glucuronate <=> UDP-D-xylose + CO2 (R01384, EC 4.1.1.35). Catalysed by UDP-glucuronate decarboxylase: RHABOEDO_000220.
  D-Ribose 5-phosphate <=> 5-Phospho-alpha-D-ribose 1-diphosphate. ATP + D-Ribose 5-phosphate <=> AMP + 5-Phospho-alpha-D-ribose 1-diphosphate (R01049, EC 2.7.6.1). Catalysed by ribose-phosphate pyrophosphokinase: RHABOEDO_000626.
  2-Oxoadipate <=> Glutaryl-CoA. 2-Oxoadipate + CoA + NAD+ <=> Glutaryl-CoA + CO2 + NADH + H+ (R01933, EC 1.2.1.-). Catalysed by dihydrolipoyl dehydrogenase: RHABOEDO_000043, RHABOEDO_000937; 2-oxoglutarate dehydrogenase E2 component (dihydrolipoamide succinyltransferase): RHABOEDO_000938, RHABOEDO_001715.
  Malonyl-[acyl-carrier protein] + Hexadecanoyl-[acp] <=> 3-Oxostearoyl-[acp]. Hexadecanoyl-[acp] + Malonyl-[acyl-carrier protein] <=> 3-Oxostearoyl-[acp] + Acyl-carrier protein + CO2 (R07762, EC 2.3.1.179). Catalysed by 3-oxoacyl-[acyl-carrier-protein] synthase II: RHABOEDO_001390.
  3-Oxostearoyl-[acp] <=> (3R)-3-Hydroxyoctadecanoyl-[acyl-carrier protein]. 3-Oxostearoyl-[acp] + NADPH + H+ <=> (3R)-3-Hydroxyoctadecanoyl-[acyl-carrier protein] + NADP+ (R07763, EC 1.1.1.100). Catalysed by 3-oxoacyl-[acyl-carrier protein] reductase: RHABOEDO_000767.
  (3R)-3-Hydroxyoctadecanoyl-[acyl-carrier protein] <=> (2E)-Octadecenoyl-[acp]. (3R)-3-Hydroxyoctadecanoyl-[acyl-carrier protein] <=> (2E)-Octadecenoyl-[acp] + H2O (R07764, EC 2.3.1.-, 4.2.1.-). Catalysed by 3-hydroxyacyl-[acyl-carrier-protein] dehydratase: RHABOEDO_000412.
  (2E)-Octadecenoyl-[acp] <=> Octadecanoyl-[acyl-carrier protein]. (2E)-Octadecenoyl-[acp] + NADH + H+ <=> Octadecanoyl-[acyl-carrier protein] + NAD+ (R07765, EC 1.3.1.9). Catalysed by enoyl-[acyl-carrier protein] reductase I: RHABOEDO_000922.
  Octanoic acid <=> [Lipoyl-carrier protein E2]-N6-octanoyl-L-lysine. ATP + Octanoic acid + Lipoyl-carrier protein E2 <=> [Lipoyl-carrier protein E2]-N6-octanoyl-L-lysine + AMP + Diphosphate (R12429, EC 6.3.1.20). Catalysed by lipoate---protein ligase: RHABOEDO_001514, RHABOEDO_001807.
  CoA <=> Acyl-carrier protein. CoA + Apo-[acyl-carrier protein] <=> Adenosine 3',5'-bisphosphate + Acyl-carrier protein (R01625, EC 2.7.8.7). Catalysed by holo-[acyl-carrier protein] synthase: RHABOEDO_000776.
  Pantetheine 4'-phosphate <=> Dephospho-CoA. Dephospho-CoA + H2O <=> Pantetheine 4'-phosphate + AMP (R03036, EC 3.6.1.9). Catalysed by nucleoside triphosphate diphosphatase: RHABOEDO_001244.
  L-Glutamate <=> D-Glutamate (R00260, EC 5.1.1.3). Catalysed by glutamate racemase: RHABOEDO_000237.
  2-Oxoglutarate <=> L-Glutamate. L-Glutamate + NAD+ + H2O <=> 2-Oxoglutarate + Ammonia + NADH + H+ (R00243, EC 1.4.1.2). Catalysed by glutamate dehydrogenase: RHABOEDO_001457.
  alpha-D-Ribose 1,2-cyclic phosphate 5-phosphate <=> D-Ribose 1,5-bisphosphate. alpha-D-Ribose 1,2-cyclic phosphate 5-phosphate + H2O <=> D-Ribose 1,5-bisphosphate (R10205, EC 3.1.4.55). Catalysed by phosphoribosyl 1,2-cyclic phosphate phosphodiesterase: RHABOEDO_000660.
  Pyruvate <=> Acetyl-CoA. Pyruvate + CoA + NAD+ <=> Acetyl-CoA + CO2 + NADH + H+ (R00209, EC 1.2.1.104). Catalysed by pyruvate dehydrogenase E1 component subunit alpha: RHABOEDO_000748; pyruvate dehydrogenase E1 component subunit beta: RHABOEDO_000749; dihydrolipoyl dehydrogenase: RHABOEDO_000043, RHABOEDO_000937; pyruvate dehydrogenase E2 component (dihydrolipoyllysine-residue acetyltransferase): RHABOEDO_000750.
  D-Alanine <=> D-Alanyl-D-alanine. ATP + 2 D-Alanine <=> ADP + Orthophosphate + D-Alanyl-D-alanine (R01150, EC 6.3.2.4). Catalysed by D-alanine-D-alanine ligase: RHABOEDO_000358, RHABOEDO_001398.
  L-Cysteine + [Enzyme]-cysteine <=> [Enzyme]-S-sulfanylcysteine. [Enzyme]-cysteine + L-Cysteine <=> [Enzyme]-S-sulfanylcysteine + L-Alanine (R07460, EC 2.8.1.7). Catalysed by cysteine desulfurase: RHABOEDO_001235, RHABOEDO_001765.
  Phosphoenolpyruvate <=> Pyruvate. Nucleoside triphosphate + Pyruvate <=> NDP + Phosphoenolpyruvate (R02320, EC 2.7.1.40). Catalysed by pyruvate kinase: RHABOEDO_000871.
  2-Oxoglutarate <=> Succinyl-CoA. 2-Oxoglutarate + CoA + NAD+ <=> Succinyl-CoA + CO2 + NADH + H+ (R08549, EC 1.2.1.105). Catalysed by 2-oxoglutarate dehydrogenase E1 component: RHABOEDO_000939; dihydrolipoyl dehydrogenase: RHABOEDO_000043, RHABOEDO_000937; 2-oxoglutarate dehydrogenase E2 component (dihydrolipoamide succinyltransferase): RHABOEDO_000938, RHABOEDO_001715.
  Itaconate <=> Itaconyl-CoA. ATP + Itaconate + CoA <=> ADP + Orthophosphate + Itaconyl-CoA (R02404, EC 6.2.1.5). Catalysed by succinyl-CoA synthetase alpha subunit: RHABOEDO_001361; succinyl-CoA synthetase beta subunit: RHABOEDO_001362.
  D-Fructose 6-phosphate <=> D-Fructose 1,6-bisphosphate. Diphosphate + D-Fructose 6-phosphate <=> Orthophosphate + D-Fructose 1,6-bisphosphate (R00764, EC 2.7.1.90). Catalysed by diphosphate-dependent phosphofructokinase: RHABOEDO_000958.
  D-Ribulose 5-phosphate <=> D-Ribitol 5-phosphate. D-Ribitol 5-phosphate + NADP+ <=> D-Ribulose 5-phosphate + NADPH + H+ (R01525, EC 1.1.1.405). Catalysed by ribitol-5-phosphate 2-dehydrogenase (NADP+) / D-ribitol-5-phosphate cytidylyltransferase: RHABOEDO_000295.
  GTP <=> GMP. GTP + H2O <=> GMP + Diphosphate (R00426, EC 3.6.1.9). Catalysed by nucleoside triphosphate diphosphatase: RHABOEDO_001244.
  GDP <=> GTP. GTP + Pyruvate <=> GDP + Phosphoenolpyruvate (R00430, EC 2.7.1.40). Catalysed by pyruvate kinase: RHABOEDO_000871.
  Guanine <=> GMP. GMP + Diphosphate <=> Guanine + 5-Phospho-alpha-D-ribose 1-diphosphate (R01229, EC 2.4.2.8). Catalysed by hypoxanthine phosphoribosyltransferase: RHABOEDO_001312.
  Xanthine <=> Xanthosine 5'-phosphate. Xanthosine 5'-phosphate + Diphosphate <=> Xanthine + 5-Phospho-alpha-D-ribose 1-diphosphate (R02142, EC 2.4.2.8). Catalysed by hypoxanthine phosphoribosyltransferase: RHABOEDO_001312.
  Xanthosine 5'-phosphate <=> Xanthosine. Xanthosine 5'-phosphate + H2O <=> Xanthosine + Orthophosphate (R02719, EC 3.1.3.5). Catalysed by 5'/3'-nucleotidase: RHABOEDO_001308.
  dGTP <=> dGMP. dGTP + H2O <=> dGMP + Diphosphate (R01855, EC 3.6.1.-). Catalysed by XTP/dITP diphosphohydrolase: RHABOEDO_000159.
  Deoxyguanosine <=> dGMP. dGMP + H2O <=> Deoxyguanosine + Orthophosphate (R01968, EC 3.1.3.5). Catalysed by 5'/3'-nucleotidase: RHABOEDO_001308.
  Folinic acid <=> 5,10-Methenyltetrahydrofolate. ATP + Folinic acid + H+ <=> ADP + Orthophosphate + 5,10-Methenyltetrahydrofolate (R02301, EC 6.3.3.2). Catalysed by 5-formyltetrahydrofolate cyclo-ligase: RHABOEDO_000147.
  Tetrahydrofolate <=> 10-Formyltetrahydrofolate. L-Methionyl-tRNA + 10-Formyltetrahydrofolate <=> Tetrahydrofolate + N-Formylmethionyl-tRNA (R03940, EC 2.1.2.9). Catalysed by methionyl-tRNA formyltransferase: RHABOEDO_000414.
  AMP <=> Adenine. AMP + H2O <=> Adenine + D-Ribose 5-phosphate (R00182, EC 3.2.2.4). Catalysed by AMP nucleosidase: RHABOEDO_001666.
  Adenosine <=> Adenine. Adenosine + Orthophosphate <=> Adenine + alpha-D-Ribose 1-phosphate (R01561, EC 2.4.2.1). Catalysed by purine-nucleoside/S-methyl-5'-thioadenosine phosphorylase / adenosine deaminase: RHABOEDO_000303.
  ATP <=> AMP. ATP + H2O <=> AMP + Diphosphate (R00087, EC 3.6.1.9). Catalysed by nucleoside triphosphate diphosphatase: RHABOEDO_001244.
  dATP <=> dADP. dATP + Pyruvate <=> dADP + Phosphoenolpyruvate (R01138, EC 2.7.1.40). Catalysed by pyruvate kinase: RHABOEDO_000871.
  dADP <=> dAMP. ATP + dAMP <=> ADP + dADP (R01547, EC 2.7.4.3). Catalysed by adenylate kinase: RHABOEDO_001291.
  dAMP <=> Deoxyadenosine. dAMP + H2O <=> Deoxyadenosine + Orthophosphate (R02088, EC 3.1.3.5). Catalysed by 5'/3'-nucleotidase: RHABOEDO_001308.
  IMP <=> Hypoxanthine. IMP + Diphosphate <=> Hypoxanthine + 5-Phospho-alpha-D-ribose 1-diphosphate (R01132, EC 2.4.2.8). Catalysed by hypoxanthine phosphoribosyltransferase: RHABOEDO_001312.
  Dimethylallyl diphosphate <=> tRNA containing 6-isopentenyladenosine. Dimethylallyl diphosphate + tRNA adenine <=> Diphosphate + tRNA containing 6-isopentenyladenosine (R01122, EC 2.5.1.75). Catalysed by tRNA dimethylallyltransferase: RHABOEDO_001395.
  3-Methyl-2-oxobutanoic acid <=> L-Valine. L-Valine + H2O + NAD+ <=> 3-Methyl-2-oxobutanoic acid + Ammonia + NADH + H+ (R01434, EC 1.4.1.9). Catalysed by leucine dehydrogenase: RHABOEDO_001781.
  3-Methyl-2-oxobutanoic acid <=> [Dihydrolipoyllysine-residue (2-methylpropanoyl)transferase] S-(2-methylpropanoyl)dihydrolipoyllysine. 3-Methyl-2-oxobutanoic acid + Enzyme N6-(lipoyl)lysine <=> [Dihydrolipoyllysine-residue (2-methylpropanoyl)transferase] S-(2-methylpropanoyl)dihydrolipoyllysine + CO2 (R01701, EC 1.2.4.4). Catalysed by 2-oxoisovalerate dehydrogenase E1 component: RHABOEDO_001453.
  2-Oxobutanoate <=> 2-(alpha-Hydroxypropyl)thiamine diphosphate. 2-Oxobutanoate + Thiamin diphosphate <=> 2-(alpha-Hydroxypropyl)thiamine diphosphate + CO2 (R10996, EC 1.2.4.4). Catalysed by 2-oxoisovalerate dehydrogenase E1 component: RHABOEDO_001453.
  2-(alpha-Hydroxypropyl)thiamine diphosphate <=> Enzyme N6-(S-propyldihydrolipoyl)lysine. 2-(alpha-Hydroxypropyl)thiamine diphosphate + Enzyme N6-(lipoyl)lysine <=> Enzyme N6-(S-propyldihydrolipoyl)lysine + Thiamin diphosphate (R10997, EC 1.2.4.4). Catalysed by 2-oxoisovalerate dehydrogenase E1 component: RHABOEDO_001453.
  (S)-3-Methyl-2-oxopentanoic acid <=> L-Isoleucine. L-Isoleucine + NAD+ + H2O <=> (S)-3-Methyl-2-oxopentanoic acid + Ammonia + NADH + H+ (R02196, EC 1.4.1.9). Catalysed by leucine dehydrogenase: RHABOEDO_001781.
  (S)-3-Methyl-2-oxopentanoic acid <=> [Dihydrolipoyllysine-residue (2-methylpropanoyl)transferase] S-(2-methylbutanoyl)dihydrolipoyllysine. (S)-3-Methyl-2-oxopentanoic acid + Enzyme N6-(lipoyl)lysine <=> [Dihydrolipoyllysine-residue (2-methylpropanoyl)transferase] S-(2-methylbutanoyl)dihydrolipoyllysine + CO2 (R04225, EC 1.2.4.4). Catalysed by 2-oxoisovalerate dehydrogenase E1 component: RHABOEDO_001453.
  D-Fructose 1-phosphate <=> Glycerone phosphate. D-Fructose 1-phosphate <=> Glycerone phosphate + D-Glyceraldehyde (R02568, EC 4.1.2.13). Catalysed by fructose-bisphosphate aldolase, class I: RHABOEDO_001163.
  beta-D-Glucose <=> beta-D-Glucose 6-phosphate. ATP + beta-D-Glucose <=> ADP + beta-D-Glucose 6-phosphate (R01600, EC 2.7.1.2). Catalysed by glucokinase: RHABOEDO_000143.
  CTP <=> CMP. CTP + H2O <=> CMP + Diphosphate (R00515, EC 3.6.1.9). Catalysed by nucleoside triphosphate diphosphatase: RHABOEDO_001244.
  CMP <=> Cytidine. CMP + H2O <=> Cytidine + Orthophosphate (R00511, EC 3.1.3.5). Catalysed by 5'/3'-nucleotidase: RHABOEDO_001308.
  CDP <=> CMP. ATP + CMP <=> ADP + CDP (R00512, EC 2.7.4.25). Catalysed by CMP/dCMP kinase: RHABOEDO_000382.
  dCTP <=> dUTP. dCTP + H2O <=> dUTP + Ammonia (R02325, EC 3.5.4.13). Catalysed by dCTP deaminase: RHABOEDO_001239.
  dUDP <=> dUMP. ATP + dUMP <=> ADP + dUDP (R02098, EC 2.7.4.9). Catalysed by dTMP kinase: RHABOEDO_001029.
  L-Serine <=> 5,10-Methylenetetrahydromethanopterin. L-Serine + 5,6,7,8-Tetrahydromethanopterin <=> 5,10-Methylenetetrahydromethanopterin + Glycine + H2O (R09099, EC 2.1.2.1). Catalysed by glycine hydroxymethyltransferase: RHABOEDO_000482.
  Uroporphyrinogen I <=> Coproporphyrinogen I. Uroporphyrinogen I <=> Coproporphyrinogen I + 4 CO2 (R04972, EC 4.1.1.37). Catalysed by uroporphyrinogen decarboxylase: RHABOEDO_001549.
  Heme <=> Heme O. Heme + H2O + trans,trans-Farnesyl diphosphate <=> Heme O + Diphosphate (R07411, EC 2.5.1.141). Catalysed by heme o synthase: RHABOEDO_001119.
  alpha-D-Ribose 1-phosphate <=> D-Ribose 5-phosphate (R01057, EC 5.4.2.2). Catalysed by phosphoglucomutase: RHABOEDO_001417.
  UMP <=> UTP. UTP + H2O <=> UMP + Diphosphate (R00662, EC 3.6.1.9). Catalysed by nucleoside triphosphate diphosphatase: RHABOEDO_001244.
  UMP <=> Uridine. UMP + H2O <=> Uridine + Orthophosphate (R00963, EC 3.1.3.5). Catalysed by 5'/3'-nucleotidase: RHABOEDO_001308.
  Thiamin diphosphate <=> Thiamin monophosphate. Thiamin diphosphate + H2O <=> Thiamin monophosphate + Orthophosphate (R00615, EC 3.6.1.-). Catalysed by ribosome biogenesis GTPase / thiamine phosphate phosphatase: RHABOEDO_000201.
  Thiamin diphosphate <=> Thiamin triphosphate. Thiamin diphosphate + ADP <=> Thiamin triphosphate + AMP (R11319, EC 2.7.4.3). Catalysed by adenylate kinase: RHABOEDO_001291.
  2-Polyprenyl-6-methoxy-1,4-benzoquinone <=> 2-Polyprenyl-3-methyl-6-methoxy-1,4-benzoquinone. 2-Polyprenyl-6-methoxy-1,4-benzoquinone + S-Adenosyl-L-methionine <=> 2-Polyprenyl-3-methyl-6-methoxy-1,4-benzoquinone + S-Adenosyl-L-homocysteine (R08774). Catalysed by demethylmenaquinone methyltransferase / 2-methoxy-6-polyprenyl-1,4-benzoquinol methylase: RHABOEDO_001017.
  Links Ubiquinol and Ubiquinone. 2 Ubiquinol + Oxygen + 4 H+ <=> 2 Ubiquinone + 2 H2O + 4 H+ (R11325, EC 7.1.1.7). Catalysed by cytochrome bd ubiquinol oxidase subunit I: RHABOEDO_000452, RHABOEDO_000877; cytochrome bd ubiquinol oxidase subunit II: RHABOEDO_000449, RHABOEDO_000876.
  Links Ubiquinol and Ubiquinone. 2 Ubiquinol + Oxygen + 8 H+ <=> 2 Ubiquinone + 2 H2O + 8 H+ (R11335, EC 7.1.1.3). Catalysed by cytochrome o ubiquinol oxidase subunit II: RHABOEDO_001115; cytochrome o ubiquinol oxidase subunit I: RHABOEDO_001116.
  meso-2,6-Diaminoheptanedioate <=> UDP-N-acetylmuramoyl-L-alanyl-gamma-D-glutamyl-meso-2,6-diaminopimelate. ATP + UDP-N-acetylmuramoyl-L-alanyl-D-glutamate + meso-2,6-Diaminoheptanedioate <=> ADP + Orthophosphate + UDP-N-acetylmuramoyl-L-alanyl-gamma-D-glutamyl-meso-2,6-diaminopimelate (R02788, EC 6.3.2.13). Catalysed by UDP-N-acetylmuramoyl-L-alanyl-D-glutamate--2,6-diaminopimelate ligase: RHABOEDO_001484.
  UDP-N-acetylmuramoyl-L-alanyl-gamma-D-glutamyl-meso-2,6-diaminopimelate <=> UDP-N-acetylmuramoyl-L-alanyl-D-glutamyl-6-carboxy-L-lysyl-D-alanyl-D-alanine. ATP + UDP-N-acetylmuramoyl-L-alanyl-gamma-D-glutamyl-meso-2,6-diaminopimelate + D-Alanyl-D-alanine <=> ADP + Orthophosphate + UDP-N-acetylmuramoyl-L-alanyl-D-glutamyl-6-carboxy-L-lysyl-D-alanyl-D-alanine (R04617, EC 6.3.2.10). Catalysed by UDP-N-acetylmuramoyl-tripeptide--D-alanyl-D-alanine ligase: RHABOEDO_001409.
  UDP-N-acetylmuramoyl-L-alanyl-D-glutamyl-6-carboxy-L-lysyl-D-alanyl-D-alanine <=> Undecaprenyl-diphospho-N-acetylmuramoyl-L-alanyl-D-glutamyl-meso-2,6-diaminopimeloyl-D-alanyl-D-alanine. UDP-N-acetylmuramoyl-L-alanyl-D-glutamyl-6-carboxy-L-lysyl-D-alanyl-D-alanine + di-trans,poly-cis-Undecaprenyl phosphate <=> UMP + Undecaprenyl-diphospho-N-acetylmuramoyl-L-alanyl-D-glutamyl-meso-2,6-diaminopimeloyl-D-alanyl-D-alanine (R05630, EC 2.7.8.13). Catalysed by phospho-N-acetylmuramoyl-pentapeptide-transferase: RHABOEDO_001408.
  Undecaprenyl-diphospho-N-acetylmuramoyl-L-alanyl-D-glutamyl-meso-2,6-diaminopimeloyl-D-alanyl-D-alanine <=> Undecaprenyl-diphospho-N-acetylmuramoyl-(N-acetylglucosamine)-L-alanyl-D-glutamyl-meso-2,6-diaminopimeloyl-D-alanyl-D-alanine. Undecaprenyl-diphospho-N-acetylmuramoyl-L-alanyl-D-glutamyl-meso-2,6-diaminopimeloyl-D-alanyl-D-alanine + UDP-N-acetyl-alpha-D-glucosamine <=> Undecaprenyl-diphospho-N-acetylmuramoyl-(N-acetylglucosamine)-L-alanyl-D-glutamyl-meso-2,6-diaminopimeloyl-D-alanyl-D-alanine + UDP (R05032, EC 2.4.1.227). Catalysed by UDP-N-acetylglucosamine--N-acetylmuramyl-(pentapeptide) pyrophosphoryl-undecaprenol N-acetylglucosamine transferase: RHABOEDO_001399.
  UDP-glucose <=> D-Glucose 1-phosphate. UDP-glucose + H2O <=> UMP + D-Glucose 1-phosphate (R00287, EC 3.6.1.9). Catalysed by nucleoside triphosphate diphosphatase: RHABOEDO_001244.
  Nicotinate D-ribonucleotide <=> Deamino-NAD+. Deamino-NAD+ + H2O <=> AMP + Nicotinate D-ribonucleotide (R03004, EC 3.6.1.9). Catalysed by nucleoside triphosphate diphosphatase: RHABOEDO_001244.
  Nicotinate D-ribonucleotide <=> Nicotinate D-ribonucleoside. Nicotinate D-ribonucleotide + H2O <=> Nicotinate D-ribonucleoside + Orthophosphate (R03346, EC 3.1.3.5). Catalysed by 5'/3'-nucleotidase: RHABOEDO_001308.
  NAD+ <=> NADP+. ATP + NAD+ <=> ADP + NADP+ (R00104, EC 2.7.1.23). Catalysed by NAD+ kinase: RHABOEDO_001033.
  NAD+ <=> NADP+. NADPH + NAD+ <=> NADP+ + NADH (R00112, EC 1.6.1.1). Catalysed by NAD(P) transhydrogenase: RHABOEDO_000347, RHABOEDO_000649.
  dGDP <=> dGTP. dGTP + Pyruvate <=> dGDP + Phosphoenolpyruvate (R01858, EC 2.7.1.40). Catalysed by pyruvate kinase: RHABOEDO_000871.
  dGDP <=> dGMP. ATP + dGMP <=> ADP + dGDP (R02090, EC 2.7.4.8). Catalysed by guanylate kinase: RHABOEDO_000710.
  dCDP <=> dCMP. ATP + dCMP <=> ADP + dCDP (R01665, EC 2.7.4.25). Catalysed by CMP/dCMP kinase: RHABOEDO_000382.
  4-Methyl-2-oxopentanoate <=> L-Leucine. L-Leucine + H2O + NAD+ <=> 4-Methyl-2-oxopentanoate + Ammonia + NADH + H+ (R01088, EC 1.4.1.9). Catalysed by leucine dehydrogenase: RHABOEDO_001781.
  Links Enzyme N6-(lipoyl)lysine + 4-Methyl-2-oxopentanoate and [Dihydrolipoyllysine-residue (2-methylpropanoyl)transferase] S-(3-methylbutanoyl)dihydrolipoyllysine. 4-Methyl-2-oxopentanoate + Enzyme N6-(lipoyl)lysine <=> [Dihydrolipoyllysine-residue (2-methylpropanoyl)transferase] S-(3-methylbutanoyl)dihydrolipoyllysine + CO2 (R01702, EC 1.2.4.4). Catalysed by 2-oxoisovalerate dehydrogenase E1 component: RHABOEDO_001453.
  Thymidine <=> dTMP. ATP + Thymidine <=> ADP + dTMP (R01567, EC 2.7.1.21). Catalysed by thymidine kinase: RHABOEDO_000896.
  dTTP <=> dTMP. dTTP + H2O <=> dTMP + Diphosphate (R11323, EC 3.6.1.9). Catalysed by nucleoside triphosphate diphosphatase: RHABOEDO_001244.
  Thymidine <=> dTMP. dTMP + H2O <=> Thymidine + Orthophosphate (R01569, EC 3.1.3.5). Catalysed by 5'/3'-nucleotidase: RHABOEDO_001308.
  Biotin <=> Biotinyl-5'-AMP. ATP + Biotin <=> Diphosphate + Biotinyl-5'-AMP (R01074, EC 6.3.4.15). Catalysed by BirA family transcriptional regulator, biotin operon repressor / biotin---[acetyl-CoA-carboxylase] ligase: RHABOEDO_001761.
  Biotinyl-5'-AMP <=> Holo-[carboxylase]. Biotinyl-5'-AMP + Apo-[carboxylase] <=> AMP + Holo-[carboxylase] (R05145, EC 6.3.4.15). Catalysed by BirA family transcriptional regulator, biotin operon repressor / biotin---[acetyl-CoA-carboxylase] ligase: RHABOEDO_001761.
  HCO3- <=> CO2. HCO3- + H+ <=> CO2 + H2O (R10092, EC 4.2.1.1). Catalysed by carbonic anhydrase: RHABOEDO_001105.
  Maltose <=> D-Glucose. Amylose + n D-Glucose <=> n Maltose (R05196, EC 2.4.1.25). Catalysed by 4-alpha-glucanotransferase: RHABOEDO_001339.
  sn-Glycerol 3-phosphate <=> Glycerone phosphate. sn-Glycerol 3-phosphate + NAD+ <=> Glycerone phosphate + NADH + H+ (R00842, EC 1.1.1.94). Catalysed by glycerol-3-phosphate dehydrogenase (NAD(P)+): RHABOEDO_000225.
  sn-Glycerol 3-phosphate <=> Glycerone phosphate. sn-Glycerol 3-phosphate + NADP+ <=> Glycerone phosphate + NADPH + H+ (R00844, EC 1.1.1.94). Catalysed by glycerol-3-phosphate dehydrogenase (NAD(P)+): RHABOEDO_000225.
  CDP-diacylglycerol <=> Phosphatidylglycerophosphate. CDP-diacylglycerol + sn-Glycerol 3-phosphate <=> CMP + Phosphatidylglycerophosphate (R01801, EC 2.7.8.5). Catalysed by CDP-diacylglycerol---glycerol-3-phosphate 3-phosphatidyltransferase: RHABOEDO_000617, RHABOEDO_001792.
  D-Glucose 6-phosphate <=> D-Glucose. ATP + D-Glucose <=> ADP + D-Glucose 6-phosphate (R00299, EC 2.7.1.2). Catalysed by glucokinase: RHABOEDO_000143.
  D-Glucose 6-phosphate <=> D-Fructose 6-phosphate (R00771, EC 5.3.1.9). Catalysed by glucose-6-phosphate isomerase: RHABOEDO_001132.
  Cys-Gly <=> Glycine + L-Cysteine. Cys-Gly + H2O <=> L-Cysteine + Glycine (R00899, EC 3.4.11.1). Catalysed by leucyl aminopeptidase: RHABOEDO_001252.
  R-S-Cysteinylglycine <=> S-Substituted L-cysteine. R-S-Cysteinylglycine + H2O <=> S-Substituted L-cysteine + Glycine (R04951, EC 3.4.11.1). Catalysed by leucyl aminopeptidase: RHABOEDO_001252.
  L-Asparagine <=> L-Aspartate. ATP + L-Aspartate + L-Glutamine + H2O <=> AMP + Diphosphate + L-Asparagine + L-Glutamate (R00578, EC 6.3.5.4). Catalysed by asparagine synthase (glutamine-hydrolysing): RHABOEDO_000211.
  ITP <=> IMP. ITP + H2O <=> IMP + Diphosphate (R00720, EC 3.6.1.66). Catalysed by XTP/dITP diphosphohydrolase: RHABOEDO_000159; nucleoside triphosphate diphosphatase: RHABOEDO_001244.
  ITP <=> IDP. ATP + IDP <=> ADP + ITP (R00722, EC 2.7.4.6). Catalysed by nucleoside-diphosphate kinase: RHABOEDO_001627.
  ADP-ribose <=> D-Ribose 5-phosphate. ADP-ribose + H2O <=> AMP + D-Ribose 5-phosphate (R01054, EC 3.6.1.13, 3.6.1.-). Catalysed by ADP-ribose diphosphatase: RHABOEDO_000864.
  Acyl-[acyl-carrier protein] <=> trans-2,3-Dehydroacyl-[acyl-carrier protein]. Acyl-[acyl-carrier protein] + NADP+ <=> trans-2,3-Dehydroacyl-[acyl-carrier protein] + NADPH + H+ (R01404, EC 1.3.1.10). Catalysed by enoyl-[acyl-carrier protein] reductase I: RHABOEDO_000922.
  Deoxycytidine <=> dCMP. dCMP + H2O <=> Deoxycytidine + Orthophosphate (R01664, EC 3.1.3.5). Catalysed by 5'/3'-nucleotidase: RHABOEDO_001308.
  (R)-S-Lactoylglutathione <=> (R)-Lactate. (R)-S-Lactoylglutathione + H2O <=> Glutathione + (R)-Lactate (R01736, EC 3.1.2.6). Catalysed by hydroxyacylglutathione hydrolase: RHABOEDO_000194.
  (S)-Lactaldehyde <=> Methylglyoxal. (S)-Lactaldehyde + NADP+ <=> Methylglyoxal + NADPH + H+ (R02260, EC 1.1.1.283). Catalysed by methylglyoxal/glyoxal reductase: RHABOEDO_000693.
  Nicotinamide-beta-riboside <=> Nicotinamide D-ribonucleotide. Nicotinamide D-ribonucleotide + H2O <=> Nicotinamide-beta-riboside + Orthophosphate (R02323, EC 3.1.3.5). Catalysed by 5'/3'-nucleotidase: RHABOEDO_001308.
  Nicotinamide D-ribonucleotide <=> NAD+. NAD+ + H2O <=> AMP + Nicotinamide D-ribonucleotide (R00103, EC 3.6.1.9). Catalysed by nucleoside triphosphate diphosphatase: RHABOEDO_001244.
  Nicotinamide D-ribonucleotide <=> NAD+. ATP + Nicotinamide D-ribonucleotide <=> Diphosphate + NAD+ (R00137, EC 2.7.7.18). Catalysed by nicotinate-nucleotide adenylyltransferase: RHABOEDO_001392.
  Deoxyuridine <=> dUMP. ATP + Deoxyuridine <=> ADP + dUMP (R02099, EC 2.7.1.21). Catalysed by thymidine kinase: RHABOEDO_000896.
  Deoxyuridine <=> dUMP. dUMP + H2O <=> Deoxyuridine + Orthophosphate (R02102, EC 3.1.3.5). Catalysed by 5'/3'-nucleotidase: RHABOEDO_001308.
  beta-D-Fructose 6-phosphate <=> alpha-D-Glucose 6-phosphate. alpha-D-Glucose 6-phosphate <=> beta-D-Fructose 6-phosphate (R02740, EC 5.3.1.9). Catalysed by glucose-6-phosphate isomerase: RHABOEDO_001132.
  3-Oxoacyl-[acyl-carrier protein] <=> (3R)-3-Hydroxyacyl-[acyl-carrier protein]. (3R)-3-Hydroxyacyl-[acyl-carrier protein] + NADP+ <=> 3-Oxoacyl-[acyl-carrier protein] + NADPH + H+ (R02767, EC 1.1.1.100). Catalysed by 3-oxoacyl-[acyl-carrier protein] reductase: RHABOEDO_000767.
  (3R)-3-Hydroxyacyl-[acyl-carrier protein] <=> trans-2,3-Dehydroacyl-[acyl-carrier protein]. (3R)-3-Hydroxyacyl-[acyl-carrier protein] <=> trans-2,3-Dehydroacyl-[acyl-carrier protein] + H2O (R10208, EC 4.2.1.59). Catalysed by 3-hydroxyacyl-[acyl-carrier-protein] dehydratase: RHABOEDO_000412.
  UDP-N-acetylmuramoyl-L-alanine <=> UDP-N-acetylmuramoyl-L-alanyl-D-glutamate. ATP + UDP-N-acetylmuramoyl-L-alanine + D-Glutamate <=> ADP + Orthophosphate + UDP-N-acetylmuramoyl-L-alanyl-D-glutamate (R02783, EC 6.3.2.9). Catalysed by UDP-N-acetylmuramoylalanine--D-glutamate ligase: RHABOEDO_001402.
  UDP-N-acetylmuramoyl-L-alanyl-gamma-D-glutamyl-L-lysine <=> UDPMurNAc(oyl-L-Ala-D-gamma-Glu-L-Lys-D-Ala-D-Ala). ATP + UDP-N-acetylmuramoyl-L-alanyl-gamma-D-glutamyl-L-lysine + D-Alanyl-D-alanine <=> ADP + Orthophosphate + UDPMurNAc(oyl-L-Ala-D-gamma-Glu-L-Lys-D-Ala-D-Ala) (R04573, EC 6.3.2.10). Catalysed by UDP-N-acetylmuramoyl-tripeptide--D-alanyl-D-alanine ligase: RHABOEDO_001409.
  UDPMurNAc(oyl-L-Ala-D-gamma-Glu-L-Lys-D-Ala-D-Ala) <=> MurAc(oyl-L-Ala-D-gamma-Glu-L-Lys-D-Ala-D-Ala)-diphospho-undecaprenol. UDPMurNAc(oyl-L-Ala-D-gamma-Glu-L-Lys-D-Ala-D-Ala) + di-trans,poly-cis-Undecaprenyl phosphate <=> UMP + MurAc(oyl-L-Ala-D-gamma-Glu-L-Lys-D-Ala-D-Ala)-diphospho-undecaprenol (R05629, EC 2.7.8.13). Catalysed by phospho-N-acetylmuramoyl-pentapeptide-transferase: RHABOEDO_001408.
  MurAc(oyl-L-Ala-D-gamma-Glu-L-Lys-D-Ala-D-Ala)-diphospho-undecaprenol <=> Undecaprenyl-diphospho-N-acetylmuramoyl-(N-acetylglucosamine)-L-alanyl-gamma-D-glutamyl-L-lysyl-D-alanyl-D-alanine. MurAc(oyl-L-Ala-D-gamma-Glu-L-Lys-D-Ala-D-Ala)-diphospho-undecaprenol + UDP-N-acetyl-alpha-D-glucosamine <=> Undecaprenyl-diphospho-N-acetylmuramoyl-(N-acetylglucosamine)-L-alanyl-gamma-D-glutamyl-L-lysyl-D-alanyl-D-alanine + UDP (R05662, EC 2.4.1.227). Catalysed by UDP-N-acetylglucosamine--N-acetylmuramyl-(pentapeptide) pyrophosphoryl-undecaprenol N-acetylglucosamine transferase: RHABOEDO_001399.
  XTP <=> Xanthosine 5'-phosphate. XTP + H2O <=> Xanthosine 5'-phosphate + Diphosphate (R02720, EC 3.6.1.66). Catalysed by XTP/dITP diphosphohydrolase: RHABOEDO_000159.
  3'-AMP <=> Adenosine. 3'-AMP + H2O <=> Adenosine + Orthophosphate (R01562, EC 3.1.3.6). Catalysed by 5'/3'-nucleotidase: RHABOEDO_001308.
  3'-UMP <=> Uridine. 3'-UMP + H2O <=> Uridine + Orthophosphate (R01877, EC 3.1.3.6). Catalysed by 5'/3'-nucleotidase: RHABOEDO_001308.
  L-Selenocysteine <=> L-Alanine + Hydrogen selenide. L-Selenocysteine + Reduced acceptor <=> Hydrogen selenide + L-Alanine + Acceptor (R03599, EC 4.4.1.16). Catalysed by cysteine desulfurase / selenocysteine lyase: RHABOEDO_000326.
  Glutaminyl-tRNA <=> L-Glutamyl-tRNA(Gln). Glutaminyl-tRNA + L-Glutamate + Orthophosphate + ADP <=> L-Glutamyl-tRNA(Gln) + L-Glutamine + ATP + H2O (R03905, EC 6.3.5.7). Catalysed by aspartyl-tRNA(Asn)/glutamyl-tRNA(Gln) amidotransferase subunit A: RHABOEDO_001204; aspartyl-tRNA(Asn)/glutamyl-tRNA(Gln) amidotransferase subunit B: RHABOEDO_001205; aspartyl-tRNA(Asn)/glutamyl-tRNA(Gln) amidotransferase subunit C: RHABOEDO_001203.
  3'-CMP <=> Cytidine. 3'-CMP + H2O <=> Cytidine + Orthophosphate (R02370, EC 3.1.3.6). Catalysed by 5'/3'-nucleotidase: RHABOEDO_001308.
  L-Selenomethionine <=> Selenomethionyl-tRNA(Met). ATP + L-Selenomethionine + tRNA(Met) <=> AMP + Diphosphate + Selenomethionyl-tRNA(Met) (R04773, EC 6.1.1.10). Catalysed by methionyl-tRNA synthetase: RHABOEDO_000712.
  Guanosine 3'-phosphate <=> Guanosine. Guanosine 3'-phosphate + H2O <=> Guanosine + Orthophosphate (R02148, EC 3.1.3.6). Catalysed by 5'/3'-nucleotidase: RHABOEDO_001308.
  (R)-Lipoate <=> Lipoyl-AMP. ATP + (R)-Lipoate <=> Diphosphate + Lipoyl-AMP (R07770, EC 6.3.1.20). Catalysed by lipoate---protein ligase: RHABOEDO_001514, RHABOEDO_001807.
  (S)-2-Aminobutanoate <=> 2-Oxobutanoate. (S)-2-Aminobutanoate + 2-Oxoglutarate <=> 2-Oxobutanoate + L-Glutamate (R10991, EC 2.6.1.42). Catalysed by branched-chain amino acid aminotransferase: RHABOEDO_001686.
  (R)-Lipoate <=> Enzyme N6-(lipoyl)lysine. ATP + (R)-Lipoate + [Lipoyl-carrier protein]-L-lysine <=> Protein N6-(lipoyl)lysine + AMP + Diphosphate (R11143, EC 6.3.1.20). Catalysed by lipoate---protein ligase: RHABOEDO_001514, RHABOEDO_001807.
  H. pylori KDO2-lipid IVA <=> Stearoyl-KDO2-lipid IVA. Octadecanoyl-[acyl-carrier protein] + H. pylori KDO2-lipid IVA <=> Stearoyl-KDO2-lipid IVA + Acyl-carrier protein (R12193, EC 2.3.1.-). Catalysed by Kdo2-lipid IVA lauroyltransferase/acyltransferase: RHABOEDO_000874.
  Acyl-[acyl-carrier protein] <=> Acyl phosphate. Acyl-[acyl-carrier protein] + Orthophosphate <=> Acyl phosphate + Acyl-carrier protein (R12240, EC 2.3.1.274). Catalysed by phosphate acyltransferase: RHABOEDO_000585.
  (R)-Lipoate <=> Lipoylprotein. ATP + (R)-Lipoate + Glycine cleavage system H <=> Lipoylprotein + AMP + Diphosphate (R12433, EC 6.3.1.20). Catalysed by lipoate---protein ligase: RHABOEDO_001514, RHABOEDO_001807.
  Dihydrolipoate <=> Dihydrolipoyl-AMP. ATP + Dihydrolipoate <=> Dihydrolipoyl-AMP + Diphosphate (R12434). Catalysed by lipoate---protein ligase: RHABOEDO_001514, RHABOEDO_001807.
  Acyl-[acyl-carrier protein] + Malonyl-[acyl-carrier protein] <=> 3-Oxoacyl-[acyl-carrier protein] + CO2 + Acyl-carrier protein (R02768, EC 2.3.1.179). Catalysed by 3-oxoacyl-[acyl-carrier-protein] synthase II: RHABOEDO_001390.

Other genes on the map
  RHABOEDO_000835: V-type sodium ATPase catalytic subunit A [K02117; EC 7.1.2.2, 7.2.2.1]
  RHABOEDO_000836: V-type sodium ATPase subunit B [K02118]
  RHABOEDO_000837: V-type ATP synthase subunit D [K02120]
  RHABOEDO_000833: V-type proton ATPase subunit E [K02121]
  RHABOEDO_000838: V-type ATPase 116kDa subunit family [K02123]
  RHABOEDO_000839: V-type sodium ATPase subunit K [K02124]
  RHABOEDO_001117: Cytochrome bo(3) ubiquinol oxidase subunit 3 [K02299]
  RHABOEDO_001118: Cytochrome bo(3) ubiquinol oxidase subunit 4 [K02300]
  RHABOEDO_001249: Lipopolysaccharide heptosyltransferase 1 [K02841; EC 2.4.99.23]
  RHABOEDO_000228: ADP-heptose--LPS heptosyltransferase 2 [K02843; EC 2.4.99.24]
  RHABOEDO_000880: D-inositol-3-phosphate glycosyltransferase [K02844; EC 2.4.1.-]
  RHABOEDO_001485: putative peptidoglycan D,D-transpeptidase PenA [K03587; EC 3.4.16.4]
  RHABOEDO_001428: NADH dehydrogenase [K03885; EC 1.6.5.9]
  RHABOEDO_000404: D-alanyl-D-alanine carboxypeptidase DacF [K07258; EC 3.4.16.4]
  RHABOEDO_000723: D-alanyl-D-alanine carboxypeptidase DacB [K07259; EC 3.4.16.4, 3.4.21.-]

Modules complete in this genome
  Shikimate pathway, phosphoenolpyruvate + erythrose-4P => chorismate (M00022)
  Adenine ribonucleotide biosynthesis, IMP => ADP,ATP (M00049)
  Pyrimidine ribonucleotide biosynthesis, UMP => UDP/UTP,CDP/CTP (M00052)
  Deoxyribonucleotide biosynthesis, ADP/GDP/CDP/UDP => dATP/dGTP/dCTP/dUTP (M00053)
  Citrate cycle, first carbon oxidation, oxaloacetate => 2-oxoglutarate (M00010)
  Citrate cycle, second carbon oxidation, 2-oxoglutarate => oxaloacetate (M00011)
  Glycolysis, core module involving three-carbon compounds (M00002)
  Pentose phosphate pathway (Pentose phosphate cycle) (M00004)
  PRPP biosynthesis, ribose-5P => PRPP (M00005)
  Pentose phosphate pathway, oxidative phase, glucose-6P => ribulose-5P (M00006)
  Pentose phosphate pathway, non-oxidative phase, fructose-6P => ribose-5P (M00007)
  Citrate cycle (TCA cycle, Krebs cycle) (M00009)
  Cytochrome o ubiquinol oxidase (M00417)
  Fatty acid biosynthesis, initiation (M00082)
  Fatty acid biosynthesis, elongation (M00083)
  Pyruvate oxidation, pyruvate => acetyl-CoA (M00307)
  Phosphatidylethanolamine (PE) biosynthesis, PA => PS => PE (M00093)
  dTDP-L-Rha biosynthesis, Glc-1P => dTDP-L-Rha (M00793)
  Glycogen biosynthesis, glucose-1P => glycogen/starch (M00854)
  GDP-L-Fuc biosynthesis, GDP-Man => GDP-L-Fuc (M01016)
  UDP-GlcA/GalA biosynthesis, UDP-Glc => UDP-GlcA => UDP-GalA (M00999)

Related pathways
  Glycolysis / Gluconeogenesis; Citrate cycle (TCA cycle); Pentose phosphate pathway; Pentose and glucuronate interconversions; Fructose and mannose metabolism; Galactose metabolism; Ascorbate and aldarate metabolism; Fatty acid biosynthesis; Fatty acid degradation; Mycolic acid biosynthesis; Ubiquinone and other terpenoid-quinone biosynthesis; Oxidative phosphorylation; Purine metabolism; Pyrimidine metabolism; Alanine, aspartate and glutamate metabolism; Glycine, serine and threonine metabolism; Monobactam biosynthesis; Cysteine and methionine metabolism; Valine, leucine and isoleucine degradation; Valine, leucine and isoleucine biosynthesis; Lysine biosynthesis; Lysine degradation; Benzoate degradation; Phenylalanine, tyrosine and tryptophan biosynthesis; Selenocompound metabolism; D-Amino acid metabolism; Glutathione metabolism; Starch and sucrose metabolism; Amino sugar and nucleotide sugar metabolism; Streptomycin biosynthesis; Polyketide sugar unit biosynthesis; Acarbose and validamycin biosynthesis; Lipopolysaccharide biosynthesis; O-Antigen nucleotide sugar biosynthesis; Peptidoglycan biosynthesis; Teichoic acid biosynthesis; Glycerolipid metabolism; Glycerophospholipid metabolism; alpha-Linolenic acid metabolism; Pyruvate metabolism; Glyoxylate and dicarboxylate metabolism; Propanoate metabolism; One carbon pool by folate; Methane metabolism; Carbon fixation by Calvin cycle; Other carbon fixation pathways; Thiamine metabolism; Nicotinate and nicotinamide metabolism; Pantothenate and CoA biosynthesis; Biotin metabolism; Lipoic acid metabolism; Folate biosynthesis; Porphyrin metabolism; Terpenoid backbone biosynthesis; Pinene, camphor and geraniol degradation; Nitrogen metabolism; Sulfur metabolism; Biosynthesis of various plant secondary metabolites
